One subsystem of ecoli_k12-draft (kshitijtandon/fisabio-gapseq-workshop), a genome-scale metabolic model of an organism or community that the file does not name: 13 reactions and 9 genes.

- H2O + 4-Carboxymethylenebut-2-en-4-olide → H+ + Maleylacetate in the cytosol. 4-Carboxymethylenebut-2-en-4-olide lactonohydrolase (EC 3.1.1.45), encoded by YP_026268.1. KEGG R03893; MetaNetX MNXR108508.
- H+ + NADH + Maleylacetate → NAD + 3-Oxoadipate in the cytosol. 3-oxoadipate:NAD+ oxidoreductase (EC 1.3.1.32), encoded by NP_414846.1 or NP_415816.1 or NP_415903.4 or NP_415933.1 or NP_415961.1 or NP_416042.2 or NP_417147.1 or NP_418045.4. KEGG R02988; MetaNetX MNXR107871.
- H+ + NADPH + Maleylacetate → NADP + 3-Oxoadipate in the cytosol. 3-oxoadipate:NADP+ oxidoreductase (EC 1.3.1.32), encoded by NP_414846.1 or NP_415816.1 or NP_415903.4 or NP_415933.1 or NP_415961.1 or NP_416042.2 or NP_417147.1 or NP_418045.4. KEGG R02989; MetaNetX MNXR107872.
- H2O + 5-Fluoromuconolactone ⇌ 2 H+ + Maleylacetate + F- in the cytosol. 5-fluoromuconolactone lactonohydrolase (EC 3.1.1.45), encoded by YP_026268.1. KEGG R08120; MetaNetX MNXR111699.
- H2O + 4-Fluoromuconolactone ⇌ 2 H+ + Maleylacetate + F- in the cytosol. 4-fluoromuconolactone lactonohydrolase (EC 3.1.1.45), encoded by YP_026268.1. KEGG R08121; MetaNetX MNXR111700.
- H2O + Protoanemonin → H+ + cis-Acetylacrylate in the cytosol. Protoanemonin lactonohydrolase (EC 3.1.1.45), encoded by YP_026268.1. KEGG R05510; MetaNetX MNXR109646.
- H2O + cis-2-Chlorodienelactone → H+ + 2-Chloromaleylacetate in the cytosol. rxn03801 (EC 3.1.1.45), encoded by YP_026268.1. KEGG R05511; MetaNetX MNXR109647.
- H2O + 2,5-Dichloro-carboxymethylenebut-2-en-4-olide → H+ + 2,5-Dichloro-4-oxohex-2-enedioate in the cytosol. 4-carboxymethylenebut-2-en-4-olide lactonohydrolase (EC 3.1.1.45), encoded by YP_026268.1. KEGG R06835; MetaNetX MNXR110580.
- H2O + trans-4-Carboxymethylenebut-2-en-4-olide → H+ + Maleylacetate in the cytosol. 4-carboxymethylenebut-2-en-4-olide lactonohydrolase (EC 3.1.1.45), encoded by YP_026268.1. KEGG R06838; MetaNetX MNXR110582.
- H2O + 2,3,5-Trichlorodienelactone → H+ + 2,3,5-Trichloromaleylacetate in the cytosol. 2,3,5-trichlorodienelactone lactonohydrolase (EC 3.1.1.45), encoded by YP_026268.1.
- H2O + 3-Chloro-2-methyldienelactone → H+ + 3-Chloro-2-methylmaleylacetate in the cytosol. dienelactone hydrolase (EC 3.1.1.45), encoded by YP_026268.1.
- H2O + 2-Chloro-5-methyl-cis-dienelactone → H+ + 2-Chloro-5-methylmaleylacetate in the cytosol. dienelactone hydrolase (EC 3.1.1.45), encoded by YP_026268.1.
- H+ + NADH + 5-Methylmaleylacetate → NAD + 2-Methyl-3-oxoadipate in the cytosol. maleylacetate reductase (EC 1.3.1.32), encoded by NP_414846.1 or NP_415816.1 or NP_415903.4 or NP_415933.1 or NP_415961.1 or NP_416042.2 or NP_417147.1 or NP_418045.4.

Subsystem: 3,5-dichlorocatechol degradation